Pyruvate metabolism in an organism or community that the file does not name
Subsystem of gaz_fluxes_update (AzizBenA/iABA974_SoF1_GEM), a genome-scale metabolic model of an organism or community that the file does not name. It holds 13 reactions and 22 genes.
The model file names no subsystems; reactions are grouped by the subsystem or pathway that their identifiers have in BiGG, VMH, KEGG or MetaCyc, so a group may be only a fragment of its pathway.

reaction | equation | compartment | EC | gene rule | PMID
AADb | Acetate + ATP + H+ <=> Diphosphate + Acetyl adenylate | cytosol | - | AAFOLC_07520 | -
AADa | CoA + Acetyl adenylate <=> Acetyl-CoA + AMP + H+ | cytosol | - | AAFOLC_07520 | -
PTAr: Phosphotransacetylase | Acetyl-CoA + Phosphate <=> Acetyl phosphate + CoA | cytosol | 2.3.1.8 | AAFOLC_09275 or AAFOLC_15500 | -
ACKr: Acetate kinase | Acetate + ATP <=> Acetyl phosphate + ADP | cytosol | 2.7.2.1, 2.7.2.15 | AAFOLC_10190 or AAFOLC_15495 | -
ACLS_d: 2-alpha-Hydroxyethylthiamine diphosphate lipoamide | Hydroxy ethyl Thiamin diphosphate + Lipoamide <=> S-Acetyldihydrolipoamide + Thiamine diphosphate | cytosol | - | AAFOLC_02020 or AAFOLC_17610 | -
ACS: Acetyl-CoA synthetase | Acetate + ATP + CoA => Acetyl-CoA + AMP + Diphosphate | cytosol | 6.2.1.1 | AAFOLC_07520 or AAFOLC_16260 or AAFOLC_16545 | -
ALR3: Aldose reductase (acetol) | Acetol cytosol + H+ + NADPH => (S)-Propane-1,2-diol + NADP+ | cytosol | - | AAFOLC_06955 | -
LDH_D: D-lactate dehydrogenase | D-Lactate + NAD+ <=> H+ + NADH + Pyruvate | cytosol | 1.1.1.28 | AAFOLC_01865 or AAFOLC_05560 | -
PFOR: Pyruvate flavodoxin oxidoreductase | CoA + Flavodoxin (oxidized) - obsolete + H+ + Pyruvate => Acetyl-CoA + CO2 + Flavodoxin (reduced) - obsolete | cytosol | 1.2.7.-, 1.2.7.1 | AAFOLC_09730 | -
NAabcO: Sodium transport out via ABC system | ATP [cytosol] + H2O [cytosol] + Sodium [cytosol] => ADP [cytosol] + H+ [cytosol] + Sodium [extracellular space] + Phosphate [cytosol] | several | 3.6.3.15, 3.6.3.7 | AAFOLC_17270 | -
OAADC: Oxaloacetate decarboxylase | H+ + Oxaloacetate => CO2 + Pyruvate | cytosol | 1.1.1.38, 1.1.1.40, 4.1.1.3 | AAFOLC_11015 | -
ALCD2ir: Alcohol dehydrogenase  reverse rxn  acetaldehyde   ethanol | Acetaldehyde + H+ + NADH <=> Ethanol + NAD+ | cytosol | 1.1.1.1, 1.1.1.71 | AAFOLC_00815 or AAFOLC_04685 or AAFOLC_10300 or AAFOLC_19765 | -
ALCD2x: Alcohol dehydrogenase (ethanol) | Ethanol + NAD+ <=> Acetaldehyde + H+ + NADH | cytosol | 1.1.1.1, 1.1.1.71 | AAFOLC_10300 or AAFOLC_11865 or AAFOLC_19960 or AAFOLC_20975 | -